One subsystem of Model Exported from COBRA Toolbox (emilpaulitz/PCM), a genome-scale metabolic model of Arabidopsis thaliana: 8 reactions and 16 genes.

1. ATP:carbamate phosphotransferase, EC 6.3.5.5
   Adenosine 5-triphosphate + Carbamate ⇌ Adenosine 5-diphosphate + H+, proton + Carbamoyl phosphate  (chloroplast)
   Genes: H0E87_007055 or lcl_JACEGQ020000001.1_prot_KAH8521342.1_3310 or lcl_JACEGQ020000010.1_prot_KAH8495099.1_191 or lcl_JACEGQ020000010.1_prot_KAH8495100.1_192
   Rhea 30755, 30756; KEGG R01395; MetaNetX MNXR106966

2. L-glutamate:ferredoxin oxidoreductase (transaminating), EC 1.4.7.1
   alpha-Ketoglutarate, 2-Oxoglutarate + Glutamine + 2 H+, proton + 2 Reduced ferredoxin → 2 Glutamate + 2 Oxidized ferredoxin  (chloroplast)
   Genes: H0E87_013493 or H0E87_021630 or H0E87_026248 or H0E87_027285 or lcl_JACEGQ020000006.1_prot_KAH8506711.1_2776 or lcl_JACEGQ020000006.1_prot_KAH8506712.1_2777 or lcl_JACEGQ020000012.1_prot_KAH8492120.1_1304 or lcl_JACEGQ020000015.1_prot_KAH8487596.1_1406 or lcl_JACEGQ020000016.1_prot_KAH8485785.1_1174
   KEGG R00021; MetaNetX MNXR100245

3. L-glutamate:NADP+ oxidoreductase (deaminating), EC 1.4.1.13, 1.4.1.3, 1.4.1.4
   H2O, water + NADP+ + Glutamate ⇌ NADPH + Ammonia + alpha-Ketoglutarate, 2-Oxoglutarate + H+, proton  (chloroplast)
   Genes: P28998
   Rhea 11612, 11613; KEGG R00248; MetaNetX MNXR100086
   Note: Imported from aragem model, gpr from Uniprot

4. L-glutamate:NAD+ oxidoreductase (transaminating), EC 1.4.1.14
   NADH + alpha-Ketoglutarate, 2-Oxoglutarate + Glutamine + H+, proton → NAD+ + 2 Glutamate  (chloroplast)
   Genes: lcl_JACEGQ020000012.1_prot_KAH8492120.1_1304 or lcl_JACEGQ020000015.1_prot_KAH8487596.1_1406
   Rhea 13753, 13754; KEGG R00093; MetaNetX MNXR100289

5. L-glutamate:NAD+ oxidoreductase (deaminating), EC 1.4.1.14, 1.4.1.2, 1.4.1.3
   H2O, water + NAD+ + Glutamate ⇌ NADH + Ammonia + alpha-Ketoglutarate, 2-Oxoglutarate + H+, proton  (chloroplast)
   Genes: GLT1 [At5g53460]
   Rhea 15133, 15134; KEGG R00243; MetaNetX MNXR144972
   Note: Imported from aragem model, gpr from Uniprot

6. L-glutamate:NADP+ oxidoreductase (transaminating), EC 1.4.1.13
   NADPH + alpha-Ketoglutarate, 2-Oxoglutarate + Glutamine + H+, proton → NADP+ + 2 Glutamate  (chloroplast)
   Genes: lcl_JACEGQ020000012.1_prot_KAH8492120.1_1304 or lcl_JACEGQ020000015.1_prot_KAH8487596.1_1406
   Rhea 15501, 15502; KEGG R00114; MetaNetX MNXR100291

7. carbonate hydro-lyase (carbon-dioxide-forming), EC 4.2.1.1
   H+, proton + Bicarbonate ⇌ H2O, water + CO2, carbon dioxide  (chloroplast)
   Rhea 10748, 10749; KEGG R10092; MetaNetX MNXR100482

8. carbon-dioxide:ammonia ligase (ADP-forming,carbamate-phosphorylating), EC 6.3.4.16
   H2O, water + 2 Adenosine 5-triphosphate + CO2, carbon dioxide + Ammonia → 2 Adenosine 5-diphosphate + Orthophosphate + 3 H+, proton + Carbamoyl phosphate  (chloroplast)
   Genes: CARB [At1g29900]
   KEGG R00149; MetaNetX MNXR96884
   Note: Imported from aragem model, gpr from Uniprot

Genes: H0E87_013493, H0E87_021630, H0E87_026248, H0E87_027285, lcl_JACEGQ020000006.1_prot_KAH8506711.1_2776, lcl_JACEGQ020000006.1_prot_KAH8506712.1_2777, lcl_JACEGQ020000012.1_prot_KAH8492120.1_1304, lcl_JACEGQ020000015.1_prot_KAH8487596.1_1406, lcl_JACEGQ020000016.1_prot_KAH8485785.1_1174, H0E87_007055, lcl_JACEGQ020000001.1_prot_KAH8521342.1_3310, lcl_JACEGQ020000010.1_prot_KAH8495099.1_191, lcl_JACEGQ020000010.1_prot_KAH8495100.1_192, CARB, P28998, GLT1

Subsystem: Nitrogen metabolism